A KEGG organism pathway
Organism: Klebsiella pneumoniae KCTC 2242 (Prokaryotes > Bacteria > Enterobacteria > Klebsiella)
Derived from the reference map by orthology, which does not show that the pathway is active here.
Only part of this genome's gene assignments is listed here.

Reaction sequence 1:
1) Benzoate => (1R,6S)-1,6-Dihydroxycyclohexa-2,4-diene-1-carboxylate. Benzoate + NADH + H+ + Oxygen <=> (1R,6S)-1,6-Dihydroxycyclohexa-2,4-diene-1-carboxylate + NAD+ (R05621, EC 1.14.12.10). Catalysed by benzoate/toluate 1,2-dioxygenase subunit alpha: KPN2242_12280; benzoate/toluate 1,2-dioxygenase subunit beta: KPN2242_12275; benzoate/toluate 1,2-dioxygenase reductase component: KPN2242_12270.
2) (1R,6S)-1,6-Dihydroxycyclohexa-2,4-diene-1-carboxylate => Catechol. (1R,6S)-1,6-Dihydroxycyclohexa-2,4-diene-1-carboxylate + NAD+ <=> Catechol + NADH + CO2 + H+ (R00813, EC 1.3.1.25). Catalysed by dihydroxycyclohexadiene carboxylate dehydrogenase: benD (KPN2242_12265).
3) New starting compound: Toluate => cis-1,2-Dihydroxy-4-methylcyclohexa-3,5-diene-1-carboxylate. Toluate + Oxygen + NADH + H+ <=> cis-1,2-Dihydroxy-4-methylcyclohexa-3,5-diene-1-carboxylate + NAD+ (R05290, EC 1.14.12.-). Catalysed by benzoate/toluate 1,2-dioxygenase subunit alpha: KPN2242_12280; benzoate/toluate 1,2-dioxygenase subunit beta: KPN2242_12275; benzoate/toluate 1,2-dioxygenase reductase component: KPN2242_12270.
4) cis-1,2-Dihydroxy-4-methylcyclohexa-3,5-diene-1-carboxylate => 4-Methylcatechol. cis-1,2-Dihydroxy-4-methylcyclohexa-3,5-diene-1-carboxylate + NAD+ <=> 4-Methylcatechol + CO2 + NADH + H+ (R05292, EC 1.3.1.67). Catalysed by dihydroxycyclohexadiene carboxylate dehydrogenase: benD.
5) New starting compound: o-Toluate => 1,2-Dihydroxy-6-methylcyclohexa-3,5-dienecarboxylate. o-Toluate + Oxygen + NADH + H+ <=> 1,2-Dihydroxy-6-methylcyclohexa-3,5-dienecarboxylate + NAD+ (R05428, EC 1.14.12.-). Catalysed by benzoate/toluate 1,2-dioxygenase subunit alpha: KPN2242_12280; benzoate/toluate 1,2-dioxygenase subunit beta: KPN2242_12275; benzoate/toluate 1,2-dioxygenase reductase component: KPN2242_12270.
6) 1,2-Dihydroxy-6-methylcyclohexa-3,5-dienecarboxylate => 2,3-Dihydroxytoluene. 1,2-Dihydroxy-6-methylcyclohexa-3,5-dienecarboxylate + NAD+ <=> 2,3-Dihydroxytoluene + NADH + CO2 + H+ (R05314, EC 1.3.1.68). Catalysed by dihydroxycyclohexadiene carboxylate dehydrogenase: benD.
7) New starting compound: m-Methylbenzoate => 1,6-Dihydroxy-5-methylcyclohexa-2,4-dienecarboxylate. m-Methylbenzoate + NADH + Oxygen + H+ <=> 1,6-Dihydroxy-5-methylcyclohexa-2,4-dienecarboxylate + NAD+ (R05665, EC 1.14.12.-). Catalysed by benzoate/toluate 1,2-dioxygenase subunit alpha: KPN2242_12280; benzoate/toluate 1,2-dioxygenase subunit beta: KPN2242_12275; benzoate/toluate 1,2-dioxygenase reductase component: KPN2242_12270.
8) 1,6-Dihydroxy-5-methylcyclohexa-2,4-dienecarboxylate => 2,3-Dihydroxytoluene. 1,6-Dihydroxy-5-methylcyclohexa-2,4-dienecarboxylate + NAD+ <=> 2,3-Dihydroxytoluene + CO2 + NADH + H+ (R05309, EC 1.3.1.-). Catalysed by dihydroxycyclohexadiene carboxylate dehydrogenase: benD.

Reaction sequence 2 (genes listed for only part of it):
1) trans-Cinnamate => cis-3-(3-Carboxyethenyl)-3,5-cyclohexadiene-1,2-diol. Reaction R06783.
2) cis-3-(3-Carboxyethenyl)-3,5-cyclohexadiene-1,2-diol => trans-2,3-Dihydroxycinnamate. Reaction R06785.
3) From the substrate of step 1: trans-Cinnamate => trans-3-Hydroxycinnamate. Reaction R06781.
4) trans-3-Hydroxycinnamate => trans-2,3-Dihydroxycinnamate. trans-3-Hydroxycinnamate + Oxygen + NADH + H+ <=> trans-2,3-Dihydroxycinnamate + H2O + NAD+ (R06787, EC 1.14.13.127). Catalysed by 3-(3-hydroxy-phenyl)propionate hydroxylase: mhpA (KPN2242_13565).
5) trans-2,3-Dihydroxycinnamate => 2-Hydroxy-6-ketononatrienedioate. trans-2,3-Dihydroxycinnamate + Oxygen <=> 2-Hydroxy-6-ketononatrienedioate (R06788, EC 1.13.11.16). Catalysed by 2,3-dihydroxyphenylpropionate 1,2-dioxygenase: mhpB (KPN2242_13560).
6) 2-Hydroxy-6-ketononatrienedioate => 2-Hydroxy-2,4-pentadienoate. 2-Hydroxy-6-ketononatrienedioate + H2O <=> 2-Hydroxy-2,4-pentadienoate + Fumarate (R06789, EC 3.7.1.14). Catalysed by 2-hydroxy-6-oxonona-2,4-dienedioate hydrolase: KPN2242_13555.
7) 2-Hydroxy-2,4-pentadienoate => 4-Hydroxy-2-oxopentanoate. 2-Hydroxy-2,4-pentadienoate + H2O <=> 4-Hydroxy-2-oxopentanoate (R02601, EC 4.2.1.80). Catalysed by 2-keto-4-pentenoate hydratase: mhpD (KPN2242_13550).
8) 4-Hydroxy-2-oxopentanoate => Acetaldehyde. Acetaldehyde + Pyruvate <=> 4-Hydroxy-2-oxopentanoate (R00750, EC 4.1.3.39). Catalysed by 4-hydroxy 2-oxovalerate aldolase: KPN2242_13540.
9) Acetaldehyde => Acetyl-CoA. Acetaldehyde + CoA + NAD+ <=> Acetyl-CoA + NADH + H+ (R00228, EC 1.2.1.10). Catalysed by acetaldehyde dehydrogenase / alcohol dehydrogenase: KPN2242_14015; acetaldehyde dehydrogenase: KPN2242_13545.

Reaction sequence 3:
1) 3,4-Dihydroxyphenylacetate => 2-Hydroxy-5-carboxymethylmuconate semialdehyde. 3,4-Dihydroxyphenylacetate + Oxygen <=> 2-Hydroxy-5-carboxymethylmuconate semialdehyde (R03303, EC 1.13.11.15). Catalysed by 3,4-dihydroxyphenylacetate 2,3-dioxygenase: KPN2242_02065.
2) 2-Hydroxy-5-carboxymethylmuconate semialdehyde => 5-Carboxymethyl-2-hydroxymuconate. 2-Hydroxy-5-carboxymethylmuconate semialdehyde + NAD+ + H2O <=> 5-Carboxymethyl-2-hydroxymuconate + NADH + H+ (R04418, EC 1.2.1.60). Catalysed by 5-carboxymethyl-2-hydroxymuconic-semialdehyde dehydrogenase: KPN2242_02070.
3) 5-Carboxymethyl-2-hydroxymuconate <=> 5-Carboxy-2-oxohept-3-enedioate (R04379, EC 5.3.3.10). Catalysed by 5-carboxymethyl-2-hydroxymuconate isomerase: KPN2242_02060.
4) 5-Carboxy-2-oxohept-3-enedioate => 2-Hydroxyhepta-2,4-dienedioate. 5-Carboxy-2-oxohept-3-enedioate <=> 2-Hydroxyhepta-2,4-dienedioate + CO2 (R04380, EC 4.1.1.68). Catalysed by 5-oxopent-3-ene-1,2,5-tricarboxylate decarboxylase / 2-hydroxyhepta-2,4-diene-1,7-dioate isomerase: KPN2242_02075, KPN2242_02080.
5) 2-Hydroxyhepta-2,4-dienedioate => 2-Oxohept-3-enedioate. 2-Oxohept-3-enedioate <=> 2-Hydroxyhepta-2,4-dienedioate (R04134, EC 5.3.3.-). Catalysed by 5-oxopent-3-ene-1,2,5-tricarboxylate decarboxylase / 2-hydroxyhepta-2,4-diene-1,7-dioate isomerase: KPN2242_02075, KPN2242_02080.

Reaction sequence 4:
1) Catechol => cis,cis-Muconate. Catechol + Oxygen <=> cis,cis-Muconate (R00817, EC 1.13.11.1). Catalysed by catechol 1,2-dioxygenase: KPN2242_12285.
2) cis,cis-Muconate <=> (S)-5-Oxo-2,5-dihydrofuran-2-acetate (R06989, EC 5.5.1.1). Catalysed by muconate cycloisomerase: KPN2242_12295.
3) (S)-5-Oxo-2,5-dihydrofuran-2-acetate <=> 2-Oxo-2,3-dihydrofuran-5-acetate (R06990, EC 5.3.3.4). Catalysed by muconolactone D-isomerase: KPN2242_12290.
4) 2-Oxo-2,3-dihydrofuran-5-acetate => 3-Oxoadipate. 2-Oxo-2,3-dihydrofuran-5-acetate + H2O <=> 3-Oxoadipate (R02991, EC 3.1.1.24). Catalysed by 3-oxoadipate enol-lactonase: KPN2242_10505.

Reaction sequence 5 (genes listed for only part of it):
1) p-Xylene => 4-Methylbenzyl alcohol. Reaction R05288.
2) 4-Methylbenzyl alcohol => p-Tolualdehyde. 4-Methylbenzyl alcohol + NAD+ <=> p-Tolualdehyde + NADH + H+ (R05282, EC 1.1.1.90). Catalysed by aryl-alcohol dehydrogenase: KPN2242_12655.
3) p-Tolualdehyde => Toluate. p-Tolualdehyde + NADP+ + H2O <=> Toluate + NADPH + H+ (R05289, EC 1.2.1.28). Catalysed by benzaldehyde dehydrogenase (NAD): KPN2242_12495.
4) New starting compound: o-Xylene => 2-Methylbenzyl alcohol. Reaction R05442.
5) 2-Methylbenzyl alcohol => 2-Methylbenzaldehyde. 2-Methylbenzyl alcohol + NAD+ <=> 2-Methylbenzaldehyde + NADH + H+ (R05348, EC 1.1.1.90). Catalysed by aryl-alcohol dehydrogenase: KPN2242_12655.
6) 2-Methylbenzaldehyde => o-Toluate. 2-Methylbenzaldehyde + NADP+ + H2O <=> o-Toluate + NADPH + H+ (R05663, EC 1.2.1.28). Catalysed by benzaldehyde dehydrogenase (NAD): KPN2242_12495.
7) New starting compound: m-Xylene => 3-Methylbenzyl alcohol. Reaction R05443.
8) 3-Methylbenzyl alcohol => 3-Methylbenzaldehyde. 3-Methylbenzyl alcohol + NAD+ <=> 3-Methylbenzaldehyde + NADH + H+ (R05347, EC 1.1.1.90). Catalysed by aryl-alcohol dehydrogenase: KPN2242_12655.
9) 3-Methylbenzaldehyde => m-Methylbenzoate. 3-Methylbenzaldehyde + NADP+ + H2O <=> m-Methylbenzoate + NADPH + H+ (R05664, EC 1.2.1.28). Catalysed by benzaldehyde dehydrogenase (NAD): KPN2242_12495.

Reaction sequence 6 (genes listed for only part of it):
1) Toluene => Benzyl alcohol. Reaction R02550.
2) Benzyl alcohol => Benzaldehyde. Benzyl alcohol + NAD+ <=> Benzaldehyde + NADH + H+ (R01763, EC 1.1.1.90). Catalysed by aryl-alcohol dehydrogenase: KPN2242_12655.
3) Benzaldehyde => Benzoate. Benzaldehyde + NAD+ + H2O <=> Benzoate + NADH + H+ (R01419, EC 1.2.1.28). Catalysed by benzaldehyde dehydrogenase (NAD): KPN2242_12495.

Further reactions:
2-Hydroxymuconate <=> gamma-Oxalocrotonate (R03966, EC 5.3.2.6). Catalysed by 4-oxalocrotonate tautomerase: KPN2242_12365, KPN2242_13190.
2-Hydroxy-5-methyl-cis,cis-muconate <=> 2-Oxo-5-methyl-cis-muconate (R05389, EC 5.3.2.6). Catalysed by 4-oxalocrotonate tautomerase: KPN2242_12365, KPN2242_13190.
Succinate + 2-Hydroxy-2,4-pentadienoate => 2-Hydroxy-6-oxonona-2,4-diene-1,9-dioate. 2-Hydroxy-2,4-pentadienoate + Succinate <=> 2-Hydroxy-6-oxonona-2,4-diene-1,9-dioate + H2O (R02603, EC 3.7.1.14). Catalysed by 2-hydroxy-6-oxonona-2,4-dienedioate hydrolase: KPN2242_13555.
4-Methylcatechol => 3-Methyl-cis,cis-hexadienedioate. 4-Methylcatechol + Oxygen <=> 3-Methyl-cis,cis-hexadienedioate (R05299, EC 1.13.11.1). Catalysed by catechol 1,2-dioxygenase: KPN2242_12285.
3-Methyl-cis,cis-hexadienedioate <=> 3-Methylmuconolactone (R09229, EC 5.5.1.1). Catalysed by muconate cycloisomerase: KPN2242_12295.
Toluate => cis-1,2-Dihydroxy-4-methylcyclohexa-3,5-diene-1-carboxylate. Toluate + Oxygen + NADPH + H+ <=> cis-1,2-Dihydroxy-4-methylcyclohexa-3,5-diene-1-carboxylate + NADP+ (R05291, EC 1.14.12.-). Catalysed by benzoate/toluate 1,2-dioxygenase subunit alpha: KPN2242_12280; benzoate/toluate 1,2-dioxygenase subunit beta: KPN2242_12275; benzoate/toluate 1,2-dioxygenase reductase component: KPN2242_12270.
cis-1,2-Dihydroxy-4-methylcyclohexa-3,5-diene-1-carboxylate => 4-Methylcatechol. cis-1,2-Dihydroxy-4-methylcyclohexa-3,5-diene-1-carboxylate + NADP+ <=> 4-Methylcatechol + CO2 + NADPH + H+ (R05293, EC 1.3.1.67). Catalysed by dihydroxycyclohexadiene carboxylate dehydrogenase: benD.
3,4-Dihydroxybenzoate => 3-Carboxy-cis,cis-muconate. 3,4-Dihydroxybenzoate + Oxygen <=> 3-Carboxy-cis,cis-muconate (R01631, EC 1.13.11.3). Catalysed by protocatechuate 3,4-dioxygenase, alpha subunit: KPN2242_12675; protocatechuate 3,4-dioxygenase, beta subunit: KPN2242_12670.
3-Carboxy-cis,cis-muconate => 2-Carboxy-2,5-dihydro-5-oxofuran-2-acetate. 2-Carboxy-2,5-dihydro-5-oxofuran-2-acetate <=> 3-Carboxy-cis,cis-muconate (R03307, EC 5.5.1.2). Catalysed by 3-carboxy-cis,cis-muconate cycloisomerase: KPN2242_10500.
2-Carboxy-2,5-dihydro-5-oxofuran-2-acetate => 2-Oxo-2,3-dihydrofuran-5-acetate. 2-Carboxy-2,5-dihydro-5-oxofuran-2-acetate <=> 2-Oxo-2,3-dihydrofuran-5-acetate + CO2 (R03470, EC 4.1.1.44). Catalysed by 4-carboxymuconolactone decarboxylase: KPN2242_10510, KPN2242_11115, KPN2242_19525, KPN2242_24230.
4-Hydroxybenzoate => 3,4-Dihydroxybenzoate. 4-Hydroxybenzoate + Oxygen + NADPH + H+ <=> 3,4-Dihydroxybenzoate + NADP+ + H2O (R01298, EC 1.14.13.2). Catalysed by p-hydroxybenzoate 3-monooxygenase: KPN2242_02230.
Benzoate => (1R,6S)-1,6-Dihydroxycyclohexa-2,4-diene-1-carboxylate. Benzoate + NADPH + H+ + Oxygen <=> (1R,6S)-1,6-Dihydroxycyclohexa-2,4-diene-1-carboxylate + NADP+ (R05622, EC 1.14.12.10). Catalysed by benzoate/toluate 1,2-dioxygenase subunit alpha: KPN2242_12280; benzoate/toluate 1,2-dioxygenase subunit beta: KPN2242_12275; benzoate/toluate 1,2-dioxygenase reductase component: KPN2242_12270.
3-Hydroxybenzaldehyde => 3-Hydroxybenzoate. 3-Hydroxybenzaldehyde + NAD+ + H2O <=> 3-Hydroxybenzoate + NADH + H+ (R07667, EC 1.2.1.28). Catalysed by benzaldehyde dehydrogenase (NAD): KPN2242_12495.
Phenol => 4-Hydroxybenzoate. 4-Hydroxybenzoate <=> Phenol + CO2 (R01238, EC 4.1.1.61). Catalysed by vanillate/4-hydroxybenzoate decarboxylase subunit C: KPN2242_18500; flavin prenyltransferase: KPN2242_16600, KPN2242_18505; vanillate/4-hydroxybenzoate decarboxylase subunit D: KPN2242_18495.
epsilon-Caprolactone => 6-Hydroxyhexanoic acid. epsilon-Caprolactone + H2O <=> 6-Hydroxyhexanoic acid (R03751, EC 3.1.1.17). Catalysed by gluconolactonase: KPN2242_22980.
4-Hydroxyphenylacetate => 3,4-Dihydroxyphenylacetate. 4-Hydroxyphenylacetate + Oxygen + NADH + H+ <=> 3,4-Dihydroxyphenylacetate + NAD+ + H2O (R02698, EC 1.14.14.9). Catalysed by 4-hydroxyphenylacetate 3-monooxygenase: KPN2242_02035; flavin reductase (NADH): hpaC (KPN2242_02030).
3-(3-Hydroxyphenyl)propanoic acid => 3-(2,3-Dihydroxyphenyl)propanoate. 3-(3-Hydroxyphenyl)propanoic acid + Oxygen + NADH + H+ <=> 3-(2,3-Dihydroxyphenyl)propanoate + H2O + NAD+ (R06786, EC 1.14.13.127). Catalysed by 3-(3-hydroxy-phenyl)propionate hydroxylase: mhpA.
3-(2,3-Dihydroxyphenyl)propanoate => 2-Hydroxy-6-oxonona-2,4-diene-1,9-dioate. 3-(2,3-Dihydroxyphenyl)propanoate + Oxygen <=> 2-Hydroxy-6-oxonona-2,4-diene-1,9-dioate (R04376, EC 1.13.11.16). Catalysed by 2,3-dihydroxyphenylpropionate 1,2-dioxygenase: mhpB.
1-Hydroxymethylnaphthalene => 1-Naphthaldehyde. 1-Hydroxymethylnaphthalene + NAD+ <=> 1-Naphthaldehyde + NADH + H+ (R06917, EC 1.1.1.1). Catalysed by S-(hydroxymethyl)glutathione dehydrogenase / alcohol dehydrogenase: KPN2242_12690; acetaldehyde dehydrogenase / alcohol dehydrogenase: KPN2242_14015; alcohol dehydrogenase, propanol-preferring: KPN2242_12185.
(2-Naphthyl)methanol => 2-Naphthaldehyde. (2-Naphthyl)methanol + NAD+ <=> 2-Naphthaldehyde + NADH + H+ (R06927, EC 1.1.1.1). Catalysed by S-(hydroxymethyl)glutathione dehydrogenase / alcohol dehydrogenase: KPN2242_12690; acetaldehyde dehydrogenase / alcohol dehydrogenase: KPN2242_14015; alcohol dehydrogenase, propanol-preferring: KPN2242_12185.
2-Fluorobenzoate => 6-Fluorocyclohexadiene-cis,cis-1,2-diol-1-carboxylate. 2-Fluorobenzoate + NADH + H+ + Oxygen <=> 6-Fluorocyclohexadiene-cis,cis-1,2-diol-1-carboxylate + NAD+ (R08101, EC 1.14.12.10). Catalysed by benzoate/toluate 1,2-dioxygenase subunit alpha: KPN2242_12280; benzoate/toluate 1,2-dioxygenase subunit beta: KPN2242_12275; benzoate/toluate 1,2-dioxygenase reductase component: KPN2242_12270.
3-Fluorobenzoate => 5-Fluorocyclohexadiene-cis,cis-1,2-diol-1-carboxylate. 3-Fluorobenzoate + NADH + H+ + Oxygen <=> 5-Fluorocyclohexadiene-cis,cis-1,2-diol-1-carboxylate + NAD+ (R08109, EC 1.14.12.10). Catalysed by benzoate/toluate 1,2-dioxygenase subunit alpha: KPN2242_12280; benzoate/toluate 1,2-dioxygenase subunit beta: KPN2242_12275; benzoate/toluate 1,2-dioxygenase reductase component: KPN2242_12270.
5-Fluorocyclohexadiene-cis,cis-1,2-diol-1-carboxylate => 4-Fluorocatechol. 5-Fluorocyclohexadiene-cis,cis-1,2-diol-1-carboxylate + NAD+ <=> 4-Fluorocatechol + NADH + CO2 + H+ (R08112, EC 1.3.1.25). Catalysed by dihydroxycyclohexadiene carboxylate dehydrogenase: benD.
4-Fluorobenzoate => 4-Fluorocyclohexadiene-cis,cis-1,2-diol-1-carboxylate. 4-Fluorobenzoate + NADH + H+ + Oxygen <=> 4-Fluorocyclohexadiene-cis,cis-1,2-diol-1-carboxylate + NAD+ (R08110, EC 1.14.12.10). Catalysed by benzoate/toluate 1,2-dioxygenase subunit alpha: KPN2242_12280; benzoate/toluate 1,2-dioxygenase subunit beta: KPN2242_12275; benzoate/toluate 1,2-dioxygenase reductase component: KPN2242_12270.
4-Fluorocyclohexadiene-cis,cis-1,2-diol-1-carboxylate => 4-Fluorocatechol. 4-Fluorocyclohexadiene-cis,cis-1,2-diol-1-carboxylate + NAD+ <=> 4-Fluorocatechol + NADH + CO2 + H+ (R08113, EC 1.3.1.25). Catalysed by dihydroxycyclohexadiene carboxylate dehydrogenase: benD.

This pathway is Degradation of aromatic compounds - Klebsiella pneumoniae KCTC 2242.
KEGG pathway kpo01220
Class: Pathway map

Microorganisms are known to be capable of degrading diverse chemical substances including man-made chemicals in the environment that are mostly aromatic compounds. This diagram illustrates combination patterns of reaction modules for biodegradation of aromatic compounds, consisting of three main types of ring dihydroxylation modules, followed by meta- or ortho-cleavage modules, together with an optional preprocessing module for converting methyl group to carboxyl group on the aromatic ring.

Modules complete in this genome:
Homoprotocatechuate degradation, homoprotocatechuate => 2-oxohept-3-enedioate (M00533)
Trans-cinnamate degradation, trans-cinnamate => acetyl-CoA (M00545)
Benzoate degradation, benzoate => catechol / methylbenzoate => methylcatechol (M00551)
Catechol ortho-cleavage, catechol => 3-oxoadipate (M00568)
